Butanoate metabolism in Clostridium fessum
Subsystem of 2126740.109 (emmamglass/ProbioticsAndWomensHealth), a genome-scale metabolic model of Clostridium fessum. It holds 5 reactions and 6 genes.
The model file names no subsystems; reactions are grouped by the subsystem or pathway that their identifiers have in BiGG, VMH, KEGG or MetaCyc, so a group may be only a fragment of its pathway.
Identifiers like bprs:CK3_23930 are KEGG genes, often of other species, which seem to stand in for this genome's matching genes.

reaction | equation | compartment | EC | gene rule | PMID
rxn15439_c: (E)-Glutaconate CoA-transferase | (S)-2-Hydroxyglutarate + Acetyl-CoA <-> 2-Hydroxyglutaryl-CoA + Acetate | cytosol | 2.8.3.12 | bprs:CK3_23930 or ova:OBV_10830 | -
rxn25216_c: RXN-8889 | 4-Hydroxybutanoate + Acetyl-CoA <-> 4-Hydroxybutyryl-CoA + Acetate | cytosol | 2.8.3.- | bprs:CK3_05160 or bprs:CK3_18920 | -
rxn02527_c: rxn02527 | Butanal + NADH + H+ <-> n-Butanol + NAD | cytosol | 1.1.1.- | ibu:IB211_02734c | -
rxn19673_c: ENZRXN-201-RXN | NADPH + H+ + Butanal <-> NADP + n-Butanol | cytosol | 1.1.1.- | ibu:IB211_02734c | -
rxn00871_c: Butanoyl-Coa:Phosphate Butanoyltransferase | Phosphate + Butyryl-CoA <-> Butanoylphosphate + CoA | cytosol | 2.3.1.19 | ddf:DEFDS_1240 | -

Genes: bprs:CK3_23930, ova:OBV_10830, ibu:IB211_02734c, ddf:DEFDS_1240, bprs:CK3_05160, bprs:CK3_18920